Ubiquinone and other terpenoid-quinone biosynthesis - Lysinibacillus sp. BS3
KEGG pathway lyi00130
Organism: Lysinibacillus sp. BS3 (Prokaryotes > Bacteria > Bacilli > Lysinibacillus)
Projected from a reference pathway through KEGG orthologs, so not all of it need apply to this organism.
Only part of this genome's gene assignments is listed here.
Class: Metabolism > Metabolism of cofactors and vitamins

[Reactions]
  2-Succinylbenzoyl-CoA <=> 1,4-Dihydroxy-2-naphthoyl-CoA. 2-Succinylbenzoyl-CoA <=> 1,4-Dihydroxy-2-naphthoyl-CoA + H2O (R07263, EC 4.1.3.36). Catalysed by naphthoate synthase: menB (AAJG31_19075).
